Glycerophospholipid metabolism in an organism or community that the file does not name
Subsystem of bin.1.orig (franciscozorrilla/metaGEM), a genome-scale metabolic model of an organism or community that the file does not name. It holds 69 reactions and 7 genes.
The model file names no subsystems; reactions are grouped by the subsystem or pathway that their identifiers have in BiGG, VMH, KEGG or MetaCyc, so a group may be only a fragment of its pathway.

1. 2-acyl-glycerophospho-glycerol acyltransferase (n-C14:1) (2AGPGAT141)
   2-Acyl-sn-glycero-3-phosphoglycerol (n-C14:1) + ATP + Tetradecenoate (n-C14:1) => AMP + Phosphatidylglycerol (ditetradec-7-enoyl, n-C14:1) + Diphosphate  (cytosol)

2. 2-acyl-glycerophospho-glycerol acyltransferase (n-C18:1) (2AGPGAT181)
   2-Acyl-sn-glycero-3-phosphoglycerol (n-C18:1) + ATP + Octadecenoate (n-C18:1) => AMP + Phosphatidylglycerol (dioctadec-11-enoyl, n-C18:1) + Diphosphate  (cytosol)

3. Acyl-(acyl carrier protein):phosphate acyltransferase (C12:0) (ACPPAT120)
   Dodecanoyl-ACP (n-C12:0ACP) + H+ + Phosphate => Acyl carrier protein + Dodecanoly-phosphate (n-C12:0)  (cytosol)

4. Acyl-phosphate:glycerol-3-phosphate acyltransferase (C12:0) (APG3PAT120)
   Dodecanoly-phosphate (n-C12:0) + Glycerol 3-phosphate => 1-dodecanoyl-sn-glycerol 3-phosphate + H+ + Phosphate  (cytosol)
   Genes: NODE_5580_length_1314_cov_1_536140

5. 1-tetradecanoyl-sn-glycerol 3-phosphate O-acyltransferase (n-C12:0) (AGPAT120), EC 2.3.1.51
   1-dodecanoyl-sn-glycerol 3-phosphate + Dodecanoyl-ACP (n-C12:0ACP) => Acyl carrier protein + 1,2-didodecanoyl-sn-glycerol 3-phosphate  (cytosol)

6. CDP-diacylglycerol synthetase (n-C12:0) (DASYN120), EC 2.7.7.41
   CTP + H+ + 1,2-didodecanoyl-sn-glycerol 3-phosphate => CDP-1,2-didodecanoylglycerol + Diphosphate  (cytosol)
   Genes: NODE_1100_length_3451_cov_3_219376 or NODE_6887_length_1173_cov_1_400716

7. Phosphatidylglycerol synthase (n-C12:0) (PGSA120), EC 2.7.8.5
   CDP-1,2-didodecanoylglycerol + Glycerol 3-phosphate => CMP + H+ + Phosphatidylglycerophosphate (didodecanoyl, n-C12:0)  (cytosol)

8. Phosphatidylglycerol phosphate phosphatase (n-C14:0) (PGPP120), EC 3.1.3.27
   H2O + Phosphatidylglycerophosphate (didodecanoyl, n-C12:0) => Phosphatidylglycerol (didodecanoyl, n-C12:0) + Phosphate  (cytosol)

9. Phosphatidylserine syntase (n-C12:0) (PSSA120), EC 2.7.8.8
   CDP-1,2-didodecanoylglycerol + L-Serine => CMP + H+ + Phosphatidylserine (didodecanoyl, n-C12:0)  (cytosol)

10. Phosphatidylserine decarboxylase (n-C12:0) (PSD120), EC 4.1.1.65
   H+ + Phosphatidylserine (didodecanoyl, n-C12:0) => CO2 + Phosphatidylethanolamine (didodecanoyl, n-C12:0)  (cytosol)
   Genes: NODE_1926_length_2387_cov_2_394082

11. Acyl-(acyl carrier protein):phosphate acyltransferase (C14:0) (ACPPAT140)
   H+ + Myristoyl-ACP (n-C14:0ACP) + Phosphate => Acyl carrier protein + Tetradecanoyl-phosphate (n-C14:0)  (cytosol)

12. Acyl-phosphate:glycerol-3-phosphate acyltransferase (C14:0) (APG3PAT140)
   Glycerol 3-phosphate + Tetradecanoyl-phosphate (n-C14:0) => 1-tetradecanoyl-sn-glycerol 3-phosphate + H+ + Phosphate  (cytosol)
   Genes: NODE_5580_length_1314_cov_1_536140

13. 1-tetradecanoyl-sn-glycerol 3-phosphate O-acyltransferase (n-C14:0) (AGPAT140), EC 2.3.1.51
   1-tetradecanoyl-sn-glycerol 3-phosphate + Myristoyl-ACP (n-C14:0ACP) => Acyl carrier protein + 1,2-ditetradecanoyl-sn-glycerol 3-phosphate  (cytosol)

14. CDP-diacylglycerol synthetase (n-C14:0) (DASYN140), EC 2.7.7.41
   CTP + H+ + 1,2-ditetradecanoyl-sn-glycerol 3-phosphate => CDP-1,2-ditetradecanoylglycerol + Diphosphate  (cytosol)
   Genes: NODE_1100_length_3451_cov_3_219376 or NODE_6887_length_1173_cov_1_400716

15. Phosphatidylglycerol synthase (n-C14:0) (PGSA140)
   CDP-1,2-ditetradecanoylglycerol + Glycerol 3-phosphate => CMP + H+ + Phosphatidylglycerophosphate (ditetradecanoyl, n-C14:0)  (cytosol)

16. Phosphatidylglycerol phosphate phosphatase (n-C14:0) (PGPP140)
   H2O + Phosphatidylglycerophosphate (ditetradecanoyl, n-C14:0) => Phosphatidylglycerol (ditetradecanoyl, n-C14:0) + Phosphate  (cytosol)

17. Phosphatidylserine syntase (n-C14:0) (PSSA140)
   CDP-1,2-ditetradecanoylglycerol + L-Serine => CMP + H+ + Phosphatidylserine (ditetradecanoyl, n-C14:0)  (cytosol)

18. Phosphatidylserine decarboxylase (n-C14:0) (PSD140)
   H+ + Phosphatidylserine (ditetradecanoyl, n-C14:0) => CO2 + Phosphatidylethanolamine (ditetradecanoyl, n-C14:0)  (cytosol)
   Genes: NODE_1926_length_2387_cov_2_394082

19. Diacylglycerol kinase (n-C12:0) (DAGK120)
   1,2-Diacyl-sn-glycerol (didodecanoyl, n-C12:0) + ATP => ADP + H+ + 1,2-didodecanoyl-sn-glycerol 3-phosphate  (cytosol)

20. Diacylglycerol kinase (n-C14:0) (DAGK140)
   1,2-Diacyl-sn-glycerol (ditetradecanoyl, n-C14:0) + ATP => ADP + H+ + 1,2-ditetradecanoyl-sn-glycerol 3-phosphate  (cytosol)

21. Diacylglycerol kinase (n-C14:1) (DAGK141)
   1,2-Diacyl-sn-glycerol (ditetradec-7-enoyl, n-C14:1) + ATP => ADP + H+ + 1,2-ditetradec-7-enoyl-sn-glycerol 3-phosphate  (cytosol)

22. CDP-diacylglycerol synthetase (n-C14:1) (DASYN141), EC 2.7.7.41
   CTP + H+ + 1,2-ditetradec-7-enoyl-sn-glycerol 3-phosphate => CDP-1,2-ditetradec-7-enoylglycerol + Diphosphate  (cytosol)
   Genes: NODE_6887_length_1173_cov_1_400716

23. CDP-Diacylglycerol pyrophostatase (n-C14:1) (CDAPPA141), EC 3.6.1.26
   CDP-1,2-ditetradec-7-enoylglycerol + H2O => CMP + 2 H+ + 1,2-ditetradec-7-enoyl-sn-glycerol 3-phosphate  (cytosol)

24. Diacylglycerol kinase (n-C16:0) (DAGK160), EC 2.7.1.107
   1,2-Diacyl-sn-glycerol (dihexadecanoyl, n-C16:0) + ATP => ADP + H+ + 1,2-dihexadecanoyl-sn-glycerol 3-phosphate  (cytosol)

25. CDP-diacylglycerol synthetase (n-C16:0) (DASYN160), EC 2.7.7.41
   CTP + H+ + 1,2-dihexadecanoyl-sn-glycerol 3-phosphate => CDP-1,2-dihexadecanoylglycerol + Diphosphate  (cytosol)
   Genes: NODE_1100_length_3451_cov_3_219376 or NODE_6887_length_1173_cov_1_400716

26. Phosphatidylserine syntase (n-C16:0) (PSSA160), EC 2.7.8.8
   CDP-1,2-dihexadecanoylglycerol + L-Serine => CMP + H+ + Phosphatidylserine (dihexadecanoyl, n-C16:0)  (cytosol)

27. Phosphatidylserine decarboxylase (n-C16:0) (PSD160), EC 4.1.1.65
   H+ + Phosphatidylserine (dihexadecanoyl, n-C16:0) => CO2 + Phosphatidylethanolamine (dihexadecanoyl, n-C16:0)  (cytosol)
   Genes: NODE_1926_length_2387_cov_2_394082

28. Diacylglycerol kinase (n-C18:0) (DAGK180)
   1,2-Diacyl-sn-glycerol (dioctadecanoyl, n-C18:0) + ATP => ADP + H+ + 1,2-dioctadecanoyl-sn-glycerol 3-phosphate  (cytosol)

29. CDP-diacylglycerol synthetase (n-C18:0) (DASYN180), EC 2.7.7.41
   CTP + H+ + 1,2-dioctadecanoyl-sn-glycerol 3-phosphate => CDP-1,2-dioctadecanoylglycerol + Diphosphate  (cytosol)
   Genes: NODE_1100_length_3451_cov_3_219376 or NODE_6887_length_1173_cov_1_400716

30. Phosphatidylserine syntase (n-C18:0) (PSSA180), EC 2.7.8.8
   CDP-1,2-dioctadecanoylglycerol + L-Serine => CMP + H+ + Phosphatidylserine (dioctadecanoyl, n-C18:0)  (cytosol)

31. Phosphatidylserine decarboxylase (n-C18:0) (PSD180), EC 4.1.1.65
   H+ + Phosphatidylserine (dioctadecanoyl, n-C18:0) => CO2 + Phosphatidylethanolamine (dioctadecanoyl, n-C18:0)  (cytosol)
   Genes: NODE_1926_length_2387_cov_2_394082

32. Diacylglycerol kinase (n-C18:1) (DAGK181)
   1,2-Diacyl-sn-glycerol (dioctadec-11-enoyl, n-C18:1) + ATP => ADP + H+ + 1,2-dioctadec-11-enoyl-sn-glycerol 3-phosphate  (cytosol)

33. CDP-diacylglycerol synthetase (n-C18:1) (DASYN181), EC 2.7.7.41
   CTP + H+ + 1,2-dioctadec-11-enoyl-sn-glycerol 3-phosphate => CDP-1,2-dioctadec-11-enoylglycerol + Diphosphate  (cytosol)
   Genes: NODE_1100_length_3451_cov_3_219376 or NODE_6887_length_1173_cov_1_400716

34. Phosphatidylserine syntase (n-C18:1) (PSSA181), EC 2.7.8.8
   CDP-1,2-dioctadec-11-enoylglycerol + L-Serine => CMP + H+ + Phosphatidylserine (dioctadec-11-enoyl, n-C18:1)  (cytosol)

35. Phosphatidylserine decarboxylase (n-C18:1) (PSD181), EC 4.1.1.65
   H+ + Phosphatidylserine (dioctadec-11-enoyl, n-C18:1) => CO2 + Phosphatidylethanolamine (dioctadec-11-enoyl, n-C18:1)  (cytosol)
   Genes: NODE_1926_length_2387_cov_2_394082

36. Lysophospholipase L2 (2-acylglycerophosphoethanolamine, n-C16:0) (LPLIPAL2E160), EC 3.1.1.5
   2-Acyl-sn-glycero-3-phosphoethanolamine (n-C16:0) + H2O => Sn-Glycero-3-phosphoethanolamine + H+ + Hexadecanoate (n-C16:0)  (cytosol)
   Genes: NODE_2862_length_1882_cov_2_215107

37. Glycerophosphodiester phosphodiesterase (Glycerophosphoethanolamine) (GPDDA2), EC 3.1.4.46
   Sn-Glycero-3-phosphoethanolamine + H2O => Ethanolamine + Glycerol 3-phosphate + H+  (cytosol)

38. Glycerol-3-phosphate acyltransferase (C16:0) (G3PAT160), EC 2.3.1.15
   Glycerol 3-phosphate + Palmitoyl-ACP (n-C16:0ACP) => 1-hexadecanoyl-sn-glycerol 3-phosphate + Acyl carrier protein  (cytosol)
   Genes: NODE_5580_length_1314_cov_1_536140

39. 1-hexadecanoyl-sn-glycerol 3-phosphate O-acyltransferase (n-C16:0) (AGPAT160), EC 2.3.1.51
   1-hexadecanoyl-sn-glycerol 3-phosphate + Palmitoyl-ACP (n-C16:0ACP) => Acyl carrier protein + 1,2-dihexadecanoyl-sn-glycerol 3-phosphate  (cytosol)

40. Glycerol-3-phosphate acyltransferase (C18:0) (G3PAT180), EC 2.3.1.15
   Glycerol 3-phosphate + Octadecanoyl-ACP (n-C18:0ACP) => 1-octadecanoyl-sn-glycerol 3-phosphate + Acyl carrier protein  (cytosol)
   Genes: NODE_5580_length_1314_cov_1_536140

41. 1-octadecanoyl-sn-glycerol 3-phosphate O-acyltransferase (n-C18:0) (AGPAT180), EC 2.3.1.51
   1-octadecanoyl-sn-glycerol 3-phosphate + Octadecanoyl-ACP (n-C18:0ACP) => Acyl carrier protein + 1,2-dioctadecanoyl-sn-glycerol 3-phosphate  (cytosol)

42. Glycerol-3-phosphate acyltransferase (C18:1) (G3PAT181), EC 2.3.1.15
   Glycerol 3-phosphate + Cis-octadec-11-enoyl-[acyl-carrier protein] (n-C18:1) => 1-octadec-11-enoyl-sn-glycerol 3-phosphate + Acyl carrier protein  (cytosol)
   Genes: NODE_5580_length_1314_cov_1_536140

43. 1-octadec-7-enoyl-sn-glycerol 3-phosphate O-acyltransferase (n-C18:1) (AGPAT181), EC 2.3.1.51
   1-octadec-11-enoyl-sn-glycerol 3-phosphate + Cis-octadec-11-enoyl-[acyl-carrier protein] (n-C18:1) => Acyl carrier protein + 1,2-dioctadec-11-enoyl-sn-glycerol 3-phosphate  (cytosol)

44. Glycerol-3-phosphate dehydrogenase (NAD) (G3PD1), EC 1.1.1.94
   Glycerol 3-phosphate + NAD+ <=> Dihydroxyacetone phosphate + H+ + NADH  (cytosol)
   Genes: NODE_1080_length_3503_cov_2_944026

45. 2-acyl-glycerophospho-glycerol acyltransferase (n-C16:0) (2AGPGAT160)
   2-Acyl-sn-glycero-3-phosphoglycerol (n-C16:0) + ATP + Hexadecanoate (n-C16:0) => AMP + Phosphatidylglycerol (dihexadecanoyl, n-C16:0) + Diphosphate  (cytosol)

46. Lysophospholipase L2 (2-acylglycerophosphoethanolamine, n-C18:0) (LPLIPAL2E180), EC 3.1.1.5
   2-Acyl-sn-glycero-3-phosphoethanolamine (n-C18:0) + H2O => Sn-Glycero-3-phosphoethanolamine + H+ + Octadecanoate (n-C18:0)  (cytosol)
   Genes: NODE_2862_length_1882_cov_2_215107

47. 2-acyl-glycerophospho-glycerol acyltransferase (n-C18:0) (2AGPGAT180)
   2-Acyl-sn-glycero-3-phosphoglycerol (n-C18:0) + ATP + Octadecanoate (n-C18:0) => AMP + Phosphatidylglycerol (dioctadecanoyl, n-C18:0) + Diphosphate  (cytosol)

48. Phosphatidate phosphatase (periplasmic, n-C14:1) (PAPA141pp)
   H2O + 1,2-ditetradec-7-enoyl-sn-glycerol 3-phosphate => 1,2-Diacyl-sn-glycerol (ditetradec-7-enoyl, n-C14:1) + Phosphate  (periplasm)

49. Phosphatidate phosphatase (periplasmic, n-C16:0) (PAPA160pp), EC 3.1.3.4
   H2O + 1,2-dihexadecanoyl-sn-glycerol 3-phosphate => 1,2-Diacyl-sn-glycerol (dihexadecanoyl, n-C16:0) + Phosphate  (periplasm)

50. Phosphatidate phosphatase (periplasmic, n-C18:0) (PAPA180pp)
   H2O + 1,2-dioctadecanoyl-sn-glycerol 3-phosphate => 1,2-Diacyl-sn-glycerol (dioctadecanoyl, n-C18:0) + Phosphate  (periplasm)

51. Phosphatidate phosphatase (periplasmic, n-C18:1) (PAPA181pp)
   H2O + 1,2-dioctadec-11-enoyl-sn-glycerol 3-phosphate => 1,2-Diacyl-sn-glycerol (dioctadec-11-enoyl, n-C18:1) + Phosphate  (periplasm)

52. Phospholipase A1 (phosphatidylethanolamine, n-C16:0) (periplasm) (PLIPA1E160pp), EC 3.1.1.32
   H2O + Phosphatidylethanolamine (dihexadecanoyl, n-C16:0) => 2-Acyl-sn-glycero-3-phosphoethanolamine (n-C16:0) + H+ + Hexadecanoate (n-C16:0)  (periplasm)

53. Phospholipase A1 (phosphatidylethanolamine, n-C18:0) (periplasm) (PLIPA1E180pp), EC 3.1.1.32
   H2O + Phosphatidylethanolamine (dioctadecanoyl, n-C18:0) => 2-Acyl-sn-glycero-3-phosphoethanolamine (n-C18:0) + H+ + Octadecanoate (n-C18:0)  (periplasm)

54. Phospholipase A1 (phosphatidylglycerol, n-C14:1) (periplasm) (PLIPA1G141pp)
   H2O + Phosphatidylglycerol (ditetradec-7-enoyl, n-C14:1) => 2-Acyl-sn-glycero-3-phosphoglycerol (n-C14:1) + H+ + Tetradecenoate (n-C14:1)  (periplasm)

55. Phospholipase A1 (phosphatidylglycerol, n-C16:0) (periplasm) (PLIPA1G160pp)
   H2O + Phosphatidylglycerol (dihexadecanoyl, n-C16:0) => 2-Acyl-sn-glycero-3-phosphoglycerol (n-C16:0) + H+ + Hexadecanoate (n-C16:0)  (periplasm)

56. Phospholipase A1 (phosphatidylglycerol, n-C18:0) (periplasm) (PLIPA1G180pp)
   H2O + Phosphatidylglycerol (dioctadecanoyl, n-C18:0) => 2-Acyl-sn-glycero-3-phosphoglycerol (n-C18:0) + H+ + Octadecanoate (n-C18:0)  (periplasm)

57. Phospholipase A1 (phosphatidylglycerol, n-C18:1) (periplasm) (PLIPA1G181pp)
   H2O + Phosphatidylglycerol (dioctadec-11-enoyl, n-C18:1) => 2-Acyl-sn-glycero-3-phosphoglycerol (n-C18:1) + H+ + Octadecenoate (n-C18:1)  (periplasm)

58. Phospholipase A2 (phosphatidylethanolamine, n-C12:0) (periplasm) (PLIPA2E120pp)
   H2O + Phosphatidylethanolamine (didodecanoyl, n-C12:0) => 1-Acyl-sn-glycero-3-phosphoethanolamine (n-C12:0) + Dodecanoate (n-C12:0) + H+  (periplasm)

59. Lysophospholipase L1 (2-acylglycerophosphoethanolamine, n-C12:0) (periplasm) (LPLIPAL1E120pp)
   1-Acyl-sn-glycero-3-phosphoethanolamine (n-C12:0) + H2O => Dodecanoate (n-C12:0) + Sn-Glycero-3-phosphoethanolamine + H+  (periplasm)

60. Phospholipase A2 (phosphatidylethanolamine, n-C14:0) (periplasm) (PLIPA2E140pp)
   H2O + Phosphatidylethanolamine (ditetradecanoyl, n-C14:0) => 1-Acyl-sn-glycero-3-phosphoethanolamine (n-C14:0) + H+ + Tetradecanoate (n-C14:0)  (periplasm)

61. Lysophospholipase L1 (2-acylglycerophosphoethanolamine, n-C14:0) (periplasm) (LPLIPAL1E140pp)
   1-Acyl-sn-glycero-3-phosphoethanolamine (n-C14:0) + H2O => Sn-Glycero-3-phosphoethanolamine + H+ + Tetradecanoate (n-C14:0)  (periplasm)

62. Phospholipase A2 (phosphatidylethanolamine, n-C18:1) (periplasm) (PLIPA2E181pp)
   H2O + Phosphatidylethanolamine (dioctadec-11-enoyl, n-C18:1) => 1-Acyl-sn-glycero-3-phosphoethanolamine (n-C18:1) + H+ + Octadecenoate (n-C18:1)  (periplasm)

63. Lysophospholipase L1 (2-acylglycerophosphoethanolamine, n-C18:1) (periplasm) (LPLIPAL1E181pp)
   1-Acyl-sn-glycero-3-phosphoethanolamine (n-C18:1) + H2O => Sn-Glycero-3-phosphoethanolamine + H+ + Octadecenoate (n-C18:1)  (periplasm)

64. Cardiolipin hydrolase (periplasm, n-C12:0) (CLPNH120pp)
   Cardiolipin (tetradodecanoyl, n-C12:0) + H2O => H+ + 1,2-didodecanoyl-sn-glycerol 3-phosphate + Phosphatidylglycerol (didodecanoyl, n-C12:0)  (periplasm)

65. Phosphatidate phosphatase (periplasmic, n-C12:0) (PAPA120pp)
   H2O + 1,2-didodecanoyl-sn-glycerol 3-phosphate => 1,2-Diacyl-sn-glycerol (didodecanoyl, n-C12:0) + Phosphate  (periplasm)

66. Cardiolipin synthase (periplasmic, n-C12:0) (CLPNS120pp)
   2 Phosphatidylglycerol (didodecanoyl, n-C12:0) <=> Cardiolipin (tetradodecanoyl, n-C12:0) + Glycerol  (periplasm)
   Genes: NODE_2242_length_2183_cov_2_331767

67. Cardiolipin synthase (periplasmic, n-C14:0) (CLPNS140pp)
   2 Phosphatidylglycerol (ditetradecanoyl, n-C14:0) <=> Cardiolipin (tetratetradecanoyl, n-C14:0) + Glycerol  (periplasm)
   Genes: NODE_2242_length_2183_cov_2_331767

68. Cardiolipin hydrolase (periplasm, n-C14:0) (CLPNH140pp)
   Cardiolipin (tetratetradecanoyl, n-C14:0) + H2O => H+ + 1,2-ditetradecanoyl-sn-glycerol 3-phosphate + Phosphatidylglycerol (ditetradecanoyl, n-C14:0)  (periplasm)

69. Phosphatidate phosphatase (periplasmic, n-C14:0) (PAPA140pp)
   H2O + 1,2-ditetradecanoyl-sn-glycerol 3-phosphate => 1,2-Diacyl-sn-glycerol (ditetradecanoyl, n-C14:0) + Phosphate  (periplasm)

Genes: NODE_5580_length_1314_cov_1_536140, NODE_2242_length_2183_cov_2_331767, NODE_1100_length_3451_cov_3_219376, NODE_6887_length_1173_cov_1_400716, NODE_1080_length_3503_cov_2_944026, NODE_2862_length_1882_cov_2_215107, NODE_1926_length_2387_cov_2_394082